Pathway: Glutathione metabolism - Mycoplasmoides gallisepticum NC06_2006.080-5-2P
KEGG pathway mgn00480
Organism: Mycoplasmoides gallisepticum NC06_2006.080-5-2P (Prokaryotes > Bacteria > Mycoplasmatota > Mycoplasmoides)
Genes are placed on KEGG's reference pathway by orthology. The organism may not use every step.
Class: Metabolism > Metabolism of other amino acids

Reactions:
Cys-Gly => Glycine + L-Cysteine. Cys-Gly + H2O <=> L-Cysteine + Glycine (R00899, EC 3.4.11.1). Catalysed by leucyl aminopeptidase: pepA (HFMG06NCA_3404).
R-S-Cysteinylglycine => S-Substituted L-cysteine + Glycine. R-S-Cysteinylglycine + H2O <=> S-Substituted L-cysteine + Glycine (R04951, EC 3.4.11.1). Catalysed by leucyl aminopeptidase: pepA.
